Pathway: Biosynthesis of secondary metabolites - Pseudomonas phoenicis 1P02AnB
KEGG pathway pphz01110
Organism: Pseudomonas phoenicis 1P02AnB
Genes are placed on KEGG's reference pathway by orthology. The organism may not use every step.
Only part of this genome's gene assignments is listed here.
Class: Pathway map

Heme biosynthesis, plants and bacteria, glutamate => heme (module M00121, partly present)
1) L-Glutamate <=> L-Glutamyl-tRNA(Glu). tRNA(Glu) + L-Glutamate + ATP <=> L-Glutamyl-tRNA(Glu) + Diphosphate + AMP (R05578, EC 6.1.1.17). Catalysed by glutamyl-tRNA synthetase: gltX (AA0Z93_15780).
2) L-Glutamyl-tRNA(Glu) <=> (S)-4-Amino-5-oxopentanoate. L-Glutamyl-tRNA(Glu) + NADPH + H+ <=> (S)-4-Amino-5-oxopentanoate + tRNA(Glu) + NADP+ (R04109, EC 1.2.1.70). Catalysed by glutamyl-tRNA reductase: hemA (AA0Z93_10980).
3) (S)-4-Amino-5-oxopentanoate <=> 5-Aminolevulinate. Reaction R02272.
4) 5-Aminolevulinate <=> Porphobilinogen. Reaction R00036.
5) Porphobilinogen <=> Hydroxymethylbilane. 4 Porphobilinogen + H2O <=> Hydroxymethylbilane + 4 Ammonia (R00084, EC 2.5.1.61). Catalysed by hydroxymethylbilane synthase: hemC (AA0Z93_08440).
6) Hydroxymethylbilane <=> Uroporphyrinogen III. Reaction R03165.
7) Uroporphyrinogen III <=> Coproporphyrinogen III. Uroporphyrinogen III <=> Coproporphyrinogen III + 4 CO2 (R03197, EC 4.1.1.37). Catalysed by uroporphyrinogen decarboxylase: hemE (AA0Z93_06105).
8) Coproporphyrinogen III <=> Protoporphyrinogen IX. Coproporphyrinogen III + Oxygen <=> Protoporphyrinogen IX + 2 CO2 + 2 H2O (R03220, EC 1.3.3.3). Catalysed by coproporphyrinogen III oxidase: hemF (AA0Z93_07850). Alternatively: Coproporphyrinogen III + 2 S-Adenosyl-L-methionine <=> Protoporphyrinogen IX + 2 CO2 + 2 L-Methionine + 2 5'-Deoxyadenosine (R06895, EC 1.3.98.3). Catalysed by oxygen-independent coproporphyrinogen III oxidase: hemN (AA0Z93_21450).
9) Protoporphyrinogen IX => Protoporphyrin. Reaction R03222 or R09489 or R12605.
10) Protoporphyrin <=> Heme. Reaction R00310.

Siroheme biosynthesis, glutamyl-tRNA => siroheme (module M00846, partly present)
1) L-Glutamyl-tRNA(Glu) <=> (S)-4-Amino-5-oxopentanoate. Reaction R04109 (hemA), as in step 2 of module M00121.
2) (S)-4-Amino-5-oxopentanoate <=> 5-Aminolevulinate. Reaction R02272.
3) 5-Aminolevulinate <=> Porphobilinogen. Reaction R00036.
4) Porphobilinogen <=> Hydroxymethylbilane. Reaction R00084 (hemC), as in step 5 of module M00121.
5) Hydroxymethylbilane <=> Uroporphyrinogen III. Reaction R03165.
6) Uroporphyrinogen III <=> Precorrin 2. 2 S-Adenosyl-L-methionine + Uroporphyrinogen III <=> 2 S-Adenosyl-L-homocysteine + Precorrin 2 (R03194, EC 2.1.1.107). Catalysed by uroporphyrin-III C-methyltransferase / precorrin-2 dehydrogenase / sirohydrochlorin ferrochelatase: cysG (AA0Z93_20840).
7) Precorrin 2 <=> Sirohydrochlorin. Precorrin 2 + NAD+ <=> Sirohydrochlorin + NADH + H+ (R03947, EC 1.3.1.76). Catalysed by uroporphyrin-III C-methyltransferase / precorrin-2 dehydrogenase / sirohydrochlorin ferrochelatase: cysG.
8) Sirohydrochlorin <=> Siroheme. Siroheme + 2 H+ <=> Fe2+ + Sirohydrochlorin (R02864, EC 4.99.1.4). Catalysed by uroporphyrin-III C-methyltransferase / precorrin-2 dehydrogenase / sirohydrochlorin ferrochelatase: cysG.

C10-C20 isoprenoid biosynthesis, bacteria (module M00364, partly present)
1) Dimethylallyl diphosphate + Isopentenyl diphosphate <=> Geranyl diphosphate. Dimethylallyl diphosphate + Isopentenyl diphosphate <=> Diphosphate + Geranyl diphosphate (R01658, EC 2.5.1.1). Catalysed by geranylgeranyl diphosphate synthase, type II: ispA (AA0Z93_09605).
2) Geranyl diphosphate + Isopentenyl diphosphate <=> trans,trans-Farnesyl diphosphate. Geranyl diphosphate + Isopentenyl diphosphate <=> Diphosphate + trans,trans-Farnesyl diphosphate (R02003, EC 2.5.1.10). Catalysed by geranylgeranyl diphosphate synthase, type II: ispA.
3) trans,trans-Farnesyl diphosphate + Isopentenyl diphosphate <=> Geranylgeranyl diphosphate. trans,trans-Farnesyl diphosphate + Isopentenyl diphosphate <=> Diphosphate + Geranylgeranyl diphosphate (R02061, EC 2.5.1.29). Catalysed by geranylgeranyl diphosphate synthase, type II: ispA.

Further reactions
3-Oxo-OPC8-CoA <=> OPC6-CoA. OPC6-CoA + Acetyl-CoA <=> CoA + 3-Oxo-OPC8-CoA (R07891, EC 2.3.1.16). Catalysed by acetyl-CoA acyltransferase: fadA (AA0Z93_21300).
3-Oxo-OPC6-CoA <=> OPC4-CoA. OPC4-CoA + Acetyl-CoA <=> CoA + 3-Oxo-OPC6-CoA (R07895, EC 2.3.1.16). Catalysed by acetyl-CoA acyltransferase: fadA.
3-Oxo-OPC4-CoA <=> (+)-7-Isojasmonic acid CoA. (+)-7-Isojasmonic acid CoA + Acetyl-CoA <=> CoA + 3-Oxo-OPC4-CoA (R07899, EC 2.3.1.16). Catalysed by acetyl-CoA acyltransferase: fadA.
Acetyl-CoA <=> Acetoacetyl-CoA. 2 Acetyl-CoA <=> CoA + Acetoacetyl-CoA (R00238, EC 2.3.1.16). Catalysed by acetyl-CoA acyltransferase: fadA.
trans-Anhydromevalonate 5-phosphate <=> Isopentenyl phosphate. trans-Anhydromevalonate 5-phosphate <=> Isopentenyl phosphate + CO2 (R12895, EC 4.1.1.126). Catalysed by flavin prenyltransferase: ubiX (AA0Z93_09805).
Pyruvate <=> (S)-2-Acetolactate. (S)-2-Acetolactate + CO2 <=> 2 Pyruvate (R00226, EC 2.2.1.6). Catalysed by acetolactate synthase I/III small subunit: ilvN (AA0Z93_03815).
2-Oxobutanoate <=> (S)-2-Aceto-2-hydroxybutanoate. Pyruvate + 2-Oxobutanoate <=> (S)-2-Aceto-2-hydroxybutanoate + CO2 (R08648, EC 2.2.1.6). Catalysed by acetolactate synthase I/III small subunit: ilvN.
Phosphoribosyl-AMP <=> 5-(5-Phospho-D-ribosylaminoformimino)-1-(5-phosphoribosyl)-imidazole-4-carboxamide. Phosphoribosyl-AMP + H2O <=> 5-(5-Phospho-D-ribosylaminoformimino)-1-(5-phosphoribosyl)-imidazole-4-carboxamide (R04037, EC 3.5.4.19). Catalysed by phosphoribosyl-AMP cyclohydrolase: hisI (AA0Z93_05210).
3-(Imidazol-4-yl)-2-oxopropyl phosphate <=> L-Histidinol phosphate. L-Histidinol phosphate + 2-Oxoglutarate <=> 3-(Imidazol-4-yl)-2-oxopropyl phosphate + L-Glutamate (R03243, EC 2.6.1.9). Catalysed by histidinol-phosphate aminotransferase: hisC (AA0Z93_12650).
L-Histidinol phosphate <=> L-Histidinol. L-Histidinol phosphate + H2O <=> L-Histidinol + Orthophosphate (R03013, EC 3.1.3.15). Catalysed by histidinol-phosphatase: hisN (AA0Z93_18040).
Glycine <=> Ammonia. Glycine + Tetrahydrofolate + NAD+ <=> 5,10-Methylenetetrahydrofolate + Ammonia + CO2 + NADH + H+ (R01221, EC 1.4.1.27). Catalysed by dihydrolipoyl dehydrogenase: lpdA (AA0Z93_01445), lpdA (AA0Z93_16230); glycine cleavage system T protein (aminomethyltransferase): gcvT (AA0Z93_06750), gcvT (AA0Z93_11995).
GTP <=> 2,5-Diamino-6-(5-phospho-D-ribosylamino)pyrimidin-4(3H)-one. GTP + 4 H2O <=> Formate + 2,5-Diamino-6-(5-phospho-D-ribosylamino)pyrimidin-4(3H)-one + 2 Orthophosphate (R00425, EC 3.5.4.25). Catalysed by GTP cyclohydrolase II: ribA (AA0Z93_09590); 3,4-dihydroxy 2-butanone 4-phosphate synthase / GTP cyclohydrolase II: ribBA (AA0Z93_09565), ribBA (AA0Z93_20550).
D-Ribulose 5-phosphate <=> L-3,4-Dihydroxybutan-2-one 4-phosphate. D-Ribulose 5-phosphate <=> L-3,4-Dihydroxybutan-2-one 4-phosphate + Formate (R07281, EC 4.1.99.12). Catalysed by 3,4-dihydroxy 2-butanone 4-phosphate synthase / GTP cyclohydrolase II: ribBA.
4-Hydroxy-3-polyprenylbenzoate <=> 2-Polyprenylphenol. 2-Polyprenylphenol + CO2 <=> 4-Hydroxy-3-polyprenylbenzoate (R04985, EC 4.1.1.98). Catalysed by flavin prenyltransferase: ubiX.
2-Polyprenyl-6-hydroxyphenol <=> 2-Polyprenyl-6-methoxyphenol. 2-Polyprenyl-6-hydroxyphenol + S-Adenosyl-L-methionine <=> 2-Polyprenyl-6-methoxyphenol + S-Adenosyl-L-homocysteine (R08769, EC 2.1.1.222). Catalysed by 2-polyprenyl-6-hydroxyphenyl methylase / 3-demethylubiquinone-9 3-methyltransferase: ubiG (AA0Z93_02075).
3-Demethylubiquinol <=> Ubiquinol. S-Adenosyl-L-methionine + 3-Demethylubiquinol <=> S-Adenosyl-L-homocysteine + Ubiquinol (R12657, EC 2.1.1.64). Catalysed by 2-polyprenyl-6-hydroxyphenyl methylase / 3-demethylubiquinone-9 3-methyltransferase: ubiG.
1-Deoxy-D-xylulose 5-phosphate <=> 2-C-Methyl-D-erythritol 4-phosphate. 2-C-Methyl-D-erythritol 4-phosphate + NADP+ <=> 1-Deoxy-D-xylulose 5-phosphate + NADPH + H+ (R05688, EC 1.1.1.267). Catalysed by 1-deoxy-D-xylulose-5-phosphate reductoisomerase: ispC (AA0Z93_02980).
2-C-Methyl-D-erythritol 2,4-cyclodiphosphate <=> 1-Hydroxy-2-methyl-2-butenyl 4-diphosphate. 2-C-Methyl-D-erythritol 2,4-cyclodiphosphate + 2 Reduced ferredoxin <=> 1-Hydroxy-2-methyl-2-butenyl 4-diphosphate + H2O + 2 Oxidized ferredoxin (R08689, EC 1.17.7.1). Catalysed by (E)-4-hydroxy-3-methylbut-2-enyl-diphosphate synthase: ispG (AA0Z93_03360).
2-C-Methyl-D-erythritol 2,4-cyclodiphosphate <=> 1-Hydroxy-2-methyl-2-butenyl 4-diphosphate. 1-Hydroxy-2-methyl-2-butenyl 4-diphosphate + H2O + Oxidized flavodoxin <=> 2-C-Methyl-D-erythritol 2,4-cyclodiphosphate + Reduced flavodoxin (R10859, EC 1.17.7.3). Catalysed by (E)-4-hydroxy-3-methylbut-2-enyl-diphosphate synthase: ispG.
L-Methionine <=> S-Adenosyl-L-methionine. Orthophosphate + Diphosphate + S-Adenosyl-L-methionine <=> ATP + L-Methionine + H2O (R00177, EC 2.5.1.6). Catalysed by S-adenosylmethionine synthetase: metK (AA0Z93_04955).
(2S,4S)-4-Hydroxy-2,3,4,5-tetrahydrodipicolinate <=> 2,3,4,5-Tetrahydrodipicolinate. 2,3,4,5-Tetrahydrodipicolinate + NAD+ + H2O <=> (2S,4S)-4-Hydroxy-2,3,4,5-tetrahydrodipicolinate + NADH + H+ (R04198, EC 1.17.1.8). Catalysed by 4-hydroxy-tetrahydrodipicolinate reductase: dapB (AA0Z93_04040).
(2S,4S)-4-Hydroxy-2,3,4,5-tetrahydrodipicolinate <=> 2,3,4,5-Tetrahydrodipicolinate. 2,3,4,5-Tetrahydrodipicolinate + NADP+ + H2O <=> (2S,4S)-4-Hydroxy-2,3,4,5-tetrahydrodipicolinate + NADPH + H+ (R04199, EC 1.17.1.8). Catalysed by 4-hydroxy-tetrahydrodipicolinate reductase: dapB.
LL-2,6-Diaminoheptanedioate <=> meso-2,6-Diaminoheptanedioate (R02735, EC 5.1.1.7). Catalysed by diaminopimelate epimerase: dapF (AA0Z93_08375).
Phosphoenolpyruvate + D-Erythrose 4-phosphate <=> 2-Dehydro-3-deoxy-D-arabino-heptonate 7-phosphate. Phosphoenolpyruvate + D-Erythrose 4-phosphate + H2O <=> 2-Dehydro-3-deoxy-D-arabino-heptonate 7-phosphate + Orthophosphate (R01826, EC 2.5.1.54). Catalysed by 3-deoxy-7-phosphoheptulonate synthase: AA0Z93_00150.
2-Dehydro-3-deoxy-D-arabino-heptonate 7-phosphate <=> 3-Dehydroquinate. 2-Dehydro-3-deoxy-D-arabino-heptonate 7-phosphate <=> 3-Dehydroquinate + Orthophosphate (R03083, EC 4.2.3.4). Catalysed by 3-dehydroquinate synthase: aroB (AA0Z93_06125).
Citrate <=> cis-Aconitate. Citrate <=> cis-Aconitate + H2O (R01325, EC 4.2.1.3). Catalysed by aconitate hydratase 2 / 2-methylisocitrate dehydratase: acnB (AA0Z93_21200).
cis-Aconitate <=> Isocitrate. Isocitrate <=> cis-Aconitate + H2O (R01900, EC 4.2.1.3). Catalysed by aconitate hydratase 2 / 2-methylisocitrate dehydratase: acnB.
Isocitrate <=> Glyoxylate. Isocitrate <=> Succinate + Glyoxylate (R00479, EC 4.1.3.1). Catalysed by isocitrate/methylisocitrate lyase: aceA (AA0Z93_21010).
ADP-glucose <=> Amylose. ADP-glucose + Amylose <=> ADP + Amylose (R02421, EC 2.4.1.21). Catalysed by starch synthase: glgA (AA0Z93_20645).
L-Serine <=> O-Acetyl-L-serine. L-Serine + Acetyl-CoA <=> O-Acetyl-L-serine + CoA (R00586, EC 2.3.1.30). Catalysed by serine O-acetyltransferase: cysE (AA0Z93_03425), epsC (AA0Z93_06675).
L-Glutamine <=> Carbamoyl phosphate. 2 ATP + L-Glutamine + HCO3- + H2O <=> 2 ADP + Orthophosphate + L-Glutamate + Carbamoyl phosphate (R00575, EC 6.3.5.5). Catalysed by carbamoyl-phosphate synthase small subunit: carA (AA0Z93_04035).
L-Citrulline <=> N-(L-Arginino)succinate. ATP + L-Citrulline + L-Aspartate <=> AMP + Diphosphate + N-(L-Arginino)succinate (R01954, EC 6.3.4.5). Catalysed by argininosuccinate synthase: AA0Z93_13520.
Chorismate <=> Anthranilate. Chorismate + Ammonia <=> Anthranilate + Pyruvate + H2O (R00985, EC 4.1.3.27). Catalysed by anthranilate synthase component I: trpE (AA0Z93_09075).
Chorismate <=> Anthranilate. Chorismate + L-Glutamine <=> Anthranilate + Pyruvate + L-Glutamate (R00986, EC 4.1.3.27). Catalysed by anthranilate synthase component I: trpE.
Phenylpyruvate <=> L-Phenylalanine. L-Phenylalanine + 2-Oxoglutarate <=> Phenylpyruvate + L-Glutamate (R00694, EC 2.6.1.9). Catalysed by histidinol-phosphate aminotransferase: hisC.
3-Dehydroshikimate <=> 3,4-Dihydroxybenzoate. 3-Dehydroshikimate <=> 3,4-Dihydroxybenzoate + H2O (R01627, EC 4.2.1.118). Catalysed by 3-dehydroshikimate dehydratase: quiC (AA0Z93_19370).
L-Glutamate + L-Cysteine => gamma-L-Glutamyl-L-cysteine. ATP + L-Glutamate + L-Cysteine <=> ADP + Orthophosphate + gamma-L-Glutamyl-L-cysteine (R00894, EC 6.3.2.2). Catalysed by glutamate---cysteine ligase: gshA (AA0Z93_06600).
Acetyl-CoA <=> Malonyl-CoA. ATP + Acetyl-CoA + HCO3- <=> ADP + Orthophosphate + Malonyl-CoA (R00742, EC 6.4.1.2). Catalysed by acetyl-CoA carboxylase, biotin carboxylase subunit: accC (AA0Z93_10165); acetyl-CoA carboxylase carboxyl transferase subunit beta: accD (AA0Z93_15880).
Acetate <=> Acetyl-CoA. ATP + Acetate + CoA <=> AMP + Diphosphate + Acetyl-CoA (R00235, EC 6.2.1.1). Catalysed by acetyl-CoA synthetase: acs (AA0Z93_01610).
Propanoyl-CoA + Acetyl-CoA <=> 2-Methylacetoacetyl-CoA. Propanoyl-CoA + Acetyl-CoA <=> CoA + 2-Methylacetoacetyl-CoA (R00927, EC 2.3.1.16). Catalysed by acetyl-CoA acyltransferase: fadA.
4-Hydroxybenzoyl-CoA <=> 4-Hydroxybenzoate. 4-Hydroxybenzoyl-CoA + H2O <=> 4-Hydroxybenzoate + CoA (R01301, EC 3.1.2.23). Catalysed by 4-hydroxybenzoyl-CoA thioesterase: ybgC (AA0Z93_02655).
Pyruvate <=> Phosphoenolpyruvate. ATP + Pyruvate <=> ADP + Phosphoenolpyruvate (R00200, EC 2.7.1.40). Catalysed by pyruvate kinase: pyk (AA0Z93_00860), pyk (AA0Z93_12825).
Pyruvate <=> Acetyl-CoA. Pyruvate + CoA + NAD+ <=> Acetyl-CoA + CO2 + NADH + H+ (R00209, EC 1.2.1.104). Catalysed by pyruvate dehydrogenase E1 component: aceE (AA0Z93_05520); dihydrolipoyl dehydrogenase: lpdA.
4-Coumarate <=> 4-Hydroxystyrene. 4-Coumarate <=> 4-Hydroxystyrene + CO2 (R02952, EC 4.1.1.102). Catalysed by flavin prenyltransferase: ubiX.
Sinapyl alcohol <=> Syringyl lignin (R03919, EC 1.11.1.21). Catalysed by catalase-peroxidase: katG (AA0Z93_20445).
L-Tyrosine <=> 3-(4-Hydroxyphenyl)pyruvate. L-Tyrosine + 2-Oxoglutarate <=> 3-(4-Hydroxyphenyl)pyruvate + L-Glutamate (R00734, EC 2.6.1.9). Catalysed by histidinol-phosphate aminotransferase: hisC.
Coniferyl alcohol <=> Guaiacyl lignin (R02596, EC 1.11.1.21). Catalysed by catalase-peroxidase: katG.
4-Coumaryl alcohol <=> p-Hydroxyphenyl lignin (R04007, EC 1.11.1.21). Catalysed by catalase-peroxidase: katG.
Menaquinone <=> Menaquinol. Menaquinone + H+ + NADH <=> Menaquinol + NAD+ (R02964, EC 1.6.5.2). Catalysed by NAD(P)H dehydrogenase (quinone): wrbA (AA0Z93_02265).
Phylloquinol <=> Phylloquinone. Phylloquinone + NADH + H+ <=> Phylloquinol + NAD+ (R03816, EC 1.6.5.2). Catalysed by NAD(P)H dehydrogenase (quinone): wrbA.
2-Oxoglutarate <=> Succinyl-CoA. 2-Oxoglutarate + CoA + NAD+ <=> Succinyl-CoA + CO2 + NADH + H+ (R08549, EC 1.2.1.105). Catalysed by dihydrolipoyl dehydrogenase: lpdA; 2-oxoglutarate dehydrogenase E2 component (dihydrolipoamide succinyltransferase): odhB (AA0Z93_16225).
L-Glutamate <=> 2-Oxoglutarate. 2 L-Glutamate + NADP+ <=> L-Glutamine + 2-Oxoglutarate + NADPH + H+ (R00114, EC 1.4.1.13). Catalysed by glutamate synthase (NADPH) large chain: gltB (AA0Z93_06115).
L-Glutamate <=> N-Acetyl-L-glutamate. Acetyl-CoA + L-Glutamate <=> CoA + N-Acetyl-L-glutamate (R00259, EC 2.3.1.1). Catalysed by amino-acid N-acetyltransferase: argA (AA0Z93_08605).
N-Acetyl-L-glutamate <=> N-Acetyl-L-glutamate 5-phosphate. ATP + N-Acetyl-L-glutamate <=> ADP + N-Acetyl-L-glutamate 5-phosphate (R02649, EC 2.7.2.8). Catalysed by acetylglutamate kinase: argB (AA0Z93_07105).
Uroporphyrinogen I <=> Coproporphyrinogen I. Uroporphyrinogen I <=> Coproporphyrinogen I + 4 CO2 (R04972, EC 4.1.1.37). Catalysed by uroporphyrinogen decarboxylase: hemE.
Heme <=> Heme O. Heme + H2O + trans,trans-Farnesyl diphosphate <=> Heme O + Diphosphate (R07411, EC 2.5.1.141). Catalysed by heme o synthase: cyoE (AA0Z93_03535).
L-Serine <=> Pyruvate. L-Serine <=> Pyruvate + Ammonia (R00220, EC 4.3.1.19). Catalysed by threonine dehydratase: ilvA (AA0Z93_06450).
L-Serine <=> O-Phospho-L-serine. O-Phospho-L-serine + H2O <=> L-Serine + Orthophosphate (R00582, EC 3.1.3.3). Catalysed by phosphoserine phosphatase: serB (AA0Z93_04690).
Ammonia <=> L-Glutamine. L-Glutamine + H2O <=> L-Glutamate + Ammonia (R00256, EC 6.3.5.5). Catalysed by carbamoyl-phosphate synthase small subunit: carA.
L-Proline <=> (S)-1-Pyrroline-5-carboxylate. L-Proline + Quinone <=> (S)-1-Pyrroline-5-carboxylate + Hydroquinone (R01253, EC 1.5.5.2). Catalysed by RHH-type transcriptional regulator, proline utilization regulon repressor / proline dehydrogenase / delta 1-pyrroline-5-carboxylate dehydrogenase: putA (AA0Z93_04865).
N-Acetyl-L-glutamate 5-semialdehyde <=> N-Acetyl-L-glutamate 5-phosphate. N-Acetyl-L-glutamate 5-semialdehyde + Orthophosphate + NADP+ <=> N-Acetyl-L-glutamate 5-phosphate + NADPH + H+ (R03443, EC 1.2.1.38). Catalysed by N-acetyl-gamma-glutamyl-phosphate reductase: argC (AA0Z93_09140).
L-Ornithine <=> Putrescine. L-Ornithine <=> Putrescine + CO2 (R00670, EC 4.1.1.17). Catalysed by ornithine decarboxylase: AA0Z93_12335.
sn-Glycerol 3-phosphate <=> 1-Acyl-sn-glycerol 3-phosphate. sn-Glycerol 3-phosphate + Acyl-CoA <=> 1-Acyl-sn-glycerol 3-phosphate + CoA (R00851, EC 2.3.1.15). Catalysed by glycerol-3-phosphate O-acyltransferase: plsB (AA0Z93_03095).
D-Glyceraldehyde 3-phosphate <=> Glycerone phosphate (R01015, EC 5.3.1.1). Catalysed by triosephosphate isomerase (TIM): tpiA (AA0Z93_03990).
D-Ribose 5-phosphate <=> 5-Phospho-alpha-D-ribose 1-diphosphate. ATP + D-Ribose 5-phosphate <=> AMP + 5-Phospho-alpha-D-ribose 1-diphosphate (R01049, EC 2.7.6.1). Catalysed by ribose-phosphate pyrophosphokinase: AA0Z93_10955.
D-Ribose 5-phosphate <=> D-Ribulose 5-phosphate (R01056, EC 5.3.1.6). Catalysed by ribose 5-phosphate isomerase A: rpiA (AA0Z93_06455).
2-Oxoadipate <=> Glutaryl-CoA. 2-Oxoadipate + CoA + NAD+ <=> Glutaryl-CoA + CO2 + NADH + H+ (R01933, EC 1.2.1.-). Catalysed by dihydrolipoyl dehydrogenase: lpdA; 2-oxoglutarate dehydrogenase E2 component (dihydrolipoamide succinyltransferase): odhB.
D-Glucose 1-phosphate <=> alpha-D-Glucose 6-phosphate (R00959, EC 5.4.2.2). Catalysed by phosphoglucomutase: pgm (AA0Z93_19475).
6-Phospho-D-gluconate <=> D-Ribulose 5-phosphate. 6-Phospho-D-gluconate + NADP+ <=> D-Ribulose 5-phosphate + CO2 + NADPH + H+ (R01528, EC 1.1.1.44). Catalysed by 6-phosphogluconate dehydrogenase: gnd (AA0Z93_16660).
6-Phospho-D-gluconate <=> D-Ribulose 5-phosphate. 6-Phospho-D-gluconate + NAD+ <=> D-Ribulose 5-phosphate + CO2 + NADH + H+ (R10221, EC 1.1.1.343). Catalysed by 6-phosphogluconate dehydrogenase: gnd.
D-Glucose 1-phosphate <=> D-Glucose 6-phosphate (R08639, EC 5.4.2.2). Catalysed by phosphoglucomutase: pgm.
1D-myo-Inositol 3-phosphate <=> myo-Inositol. 1D-myo-Inositol 3-phosphate + H2O <=> myo-Inositol + Orthophosphate (R01187, EC 3.1.3.25). Catalysed by myo-inositol-1(or 4)-monophosphatase: suhB (AA0Z93_03435).
Starch <=> D-Glucose 1-phosphate. Starch + Orthophosphate <=> Amylose + D-Glucose 1-phosphate (R02111, EC 2.4.1.1). Catalysed by 4-alpha-glucanotransferase: malQ (AA0Z93_20655).
Succinate <=> Succinyl-CoA. ATP + Succinate + CoA <=> ADP + Orthophosphate + Succinyl-CoA (R00405, EC 6.2.1.5). Catalysed by succinyl-CoA synthetase alpha subunit: sucD (AA0Z93_16240); succinyl-CoA synthetase beta subunit: sucC (AA0Z93_16235).
L-Threonine <=> 2-Oxobutanoate. L-Threonine <=> 2-Oxobutanoate + Ammonia (R00996, EC 4.3.1.19). Catalysed by threonine dehydratase: ilvA.
IMP <=> 1-(5'-Phosphoribosyl)-5-formamido-4-imidazolecarboxamide. IMP + H2O <=> 1-(5'-Phosphoribosyl)-5-formamido-4-imidazolecarboxamide (R01127, EC 3.5.4.10). Catalysed by phosphoribosylaminoimidazolecarboxamide formyltransferase / IMP cyclohydrolase: purH (AA0Z93_10135).
Xanthosine 5'-phosphate <=> Xanthosine. Xanthosine 5'-phosphate + H2O <=> Xanthosine + Orthophosphate (R02719, EC 3.1.3.5). Catalysed by 5'/3'-nucleotidase: surE (AA0Z93_02875).
Sulfate <=> Adenylyl sulfate. ATP + Sulfate <=> Diphosphate + Adenylyl sulfate (R00529, EC 2.7.7.4). Catalysed by sulfate adenylyltransferase subunit 2: cysD (AA0Z93_11655).
5-Phosphoribosylamine <=> 5-Phospho-alpha-D-ribose 1-diphosphate. 5-Phosphoribosylamine + Diphosphate + L-Glutamate <=> L-Glutamine + 5-Phospho-alpha-D-ribose 1-diphosphate + H2O (R01072, EC 2.4.2.14). Catalysed by amidophosphoribosyltransferase: purF (AA0Z93_15900).
5'-Phosphoribosyl-N-formylglycinamide <=> 2-(Formamido)-N1-(5'-phosphoribosyl)acetamidine. ATP + 5'-Phosphoribosyl-N-formylglycinamide + L-Glutamine + H2O <=> ADP + Orthophosphate + 2-(Formamido)-N1-(5'-phosphoribosyl)acetamidine + L-Glutamate (R04463, EC 6.3.5.3). Catalysed by phosphoribosylformylglycinamidine synthase: purL (AA0Z93_13000).
2-(Formamido)-N1-(5'-phosphoribosyl)acetamidine <=> Aminoimidazole ribotide. ATP + 2-(Formamido)-N1-(5'-phosphoribosyl)acetamidine <=> ADP + Orthophosphate + Aminoimidazole ribotide (R04208, EC 6.3.3.1). Catalysed by phosphoribosylformylglycinamidine cyclo-ligase: purM (AA0Z93_14700).
1-(5'-Phosphoribosyl)-5-amino-4-imidazolecarboxamide <=> 1-(5'-Phosphoribosyl)-5-formamido-4-imidazolecarboxamide. 10-Formyltetrahydrofolate + 1-(5'-Phosphoribosyl)-5-amino-4-imidazolecarboxamide <=> Tetrahydrofolate + 1-(5'-Phosphoribosyl)-5-formamido-4-imidazolecarboxamide (R04560, EC 2.1.2.3). Catalysed by phosphoribosylaminoimidazolecarboxamide formyltransferase / IMP cyclohydrolase: purH.
2-Octaprenyl-3-methyl-5-hydroxy-6-methoxy-1,4-benzoquinone <=> Ubiquinone-8. 2-Octaprenyl-3-methyl-5-hydroxy-6-methoxy-1,4-benzoquinone + S-Adenosyl-L-methionine <=> Ubiquinone-8 + S-Adenosyl-L-homocysteine (R05614, EC 2.1.1.64). Catalysed by 2-polyprenyl-6-hydroxyphenyl methylase / 3-demethylubiquinone-9 3-methyltransferase: ubiG.
Enzyme N6-(dihydrolipoyl)lysine + NAD+ <=> Enzyme N6-(lipoyl)lysine + NADH + H+ (R07618, EC 1.8.1.4). Catalysed by dihydrolipoyl dehydrogenase: lpdA.

Modules complete in this genome
Histidine biosynthesis, PRPP => histidine (M00026)
